Chlorocyclohexane and chlorobenzene degradation in Xanthomonas oryzae pv. oryzae (strain MAFF 311018)
Subsystem of Path2Models BMID000000141313, a genome-scale metabolic model of Xanthomonas oryzae pv. oryzae (strain MAFF 311018). It holds 15 reactions and 6 genes.
The model assigns no subsystems; reactions are grouped by the KEGG pathway of their KEGG reaction, so a group may be only a fragment of its pathway. Arrows are two-way because the pipeline did not curate directions.

- H2O + trans-dienelactone <-> H(+) + maleylacetate in the intracellular. 4-carboxymethylenebut-2-en-4-olide lactonohydrolase (EC 3.1.1.45), encoded by XOO_3099 or MetaCyc_GIX9_3150_MONOMER.
- H2O + 4-carboxylatomethylenebut-2-en-4-olide <-> H(+) + maleylacetate in the intracellular. 4-Carboxymethylenebut-2-en-4-olide lactonohydrolase (EC 3.1.1.45), encoded by XOO_3099 or MetaCyc_GIX9_3150_MONOMER.
- H2O + 2,5-dichloro-trans-dienelactone <-> H(+) + 2,5-dichloro-4-oxohex-2-enedioate(2-) in the intracellular. 4-carboxymethylenebut-2-en-4-olide lactonohydrolase (EC 3.1.1.45), encoded by XOO_3099.
- H(+) + NADH(2-) + benzene + dioxygen <-> cis-1,2-dihydrobenzene-1,2-diol + NAD(+) in the intracellular. benzene,NADH:oxygene 1,2-oxidoreductase (EC 1.14.12.3), encoded by XOO_1283.
- H2O + beta-hexachlorocyclohexane <-> H(+) + Cl(-) + beta-2,3,4,5,6-Pentachlorocyclohexanol in the intracellular. beta-hexachlorocyclohexane halidohydrolase (EC 3.8.1.5), encoded by XOO_3982.
- H2O + beta-2,3,4,5,6-Pentachlorocyclohexanol <-> H(+) + Cl(-) + beta-2,3,5,6-Tetrachloro-1,4-cyclohexanediol in the intracellular. beta-2,3,4,5,6-Pentachlorocyclohexanol halidohydrolase (EC 3.8.1.5), encoded by XOO_3982.
- H2O + (3R,6R)-1,3,4,6-tetrachlorocyclohexa-1,4-diene <-> H(+) + 2,4,5-trichlorocyclohexa-2,5-dien-1-ol + Cl(-) in the intracellular. 1,3,4,6-tetrachloro-1,4-cyclohexadiene chlorohydrolase (EC 3.8.1.5), encoded by XOO_3982 or MetaCyc_GIX9_4041_MONOMER.
- H2O + 2,4,5-trichlorocyclohexa-2,5-dien-1-ol <-> H(+) + Cl(-) + 2,5-dichloro-2,5-cyclohexadiene-1,4-diol in the intracellular. R05370 (EC 3.8.1.5), encoded by XOO_3982 or MetaCyc_GIX9_4041_MONOMER.
- 2 H(+) + Cl(-) + 2,5-dichlorophenol <-> 2,4,5-trichlorocyclohexa-2,5-dien-1-ol in the intracellular. R05484, no gene assigned.
- H(+) + 1,2,4-trichlorobenzene + Cl(-) <-> (3R,6R)-1,3,4,6-tetrachlorocyclohexa-1,4-diene in the intracellular. R05483, no gene assigned.
- H(+) + glycolate + Cl(-) <-> chloroacetate + H2O in the intracellular. Chloroacetic acid halidohydrolase (EC 3.8.1.10, 3.8.1.2, 3.8.1.3, 3.8.1.9), no gene assigned.
- H2O + cis-2-chloro-4-carboxylatomethylenebut-2-en-1,4-olide <-> H(+) + 2-chloromaleylacetate in the intracellular. R05511 (EC 3.1.1.45), encoded by XOO_3099.
- H2O + protoanemonin <-> H(+) + cis-Acetylacrylate in the intracellular. Protoanemonin lactonohydrolase (EC 3.1.1.45), encoded by XOO_3099.
- H2O + 2,3,5-Trichlorodienelactone <-> H(+) + 2,3,5-trichloromaleylacetic acid in the intracellular. 2,3,5-trichlorodienelactone lactonohydrolase (EC 3.1.1.45), encoded by XOO_3099.
- H(+) + 3-chloro-cis,cis-muconate(2-) <-> (2-chloro-5-oxo-2,5-dihydro-2-furyl)acetate in the intracellular. 2-Chloro-2,5-dihydro-5-oxofuran-2-acetate lyase (decyclizing) (EC 5.5.1.7), encoded by MetaCyc_GIX9_3935_MONOMER.